ecModel_batch (SysBioChalmers/EnzymeConstrained_humanModels): Isolated (part 1 of 2)
Organism: Homo sapiens
382 reactions and 373 genes.

1. (No1) (HMR_8643No1)
   cocaine [cytosol] + H2O [cytosol] + 1.1958e-07 prot_O00748 [extracellular] => benzoate [cytosol] + ecgonine-methyl ester [cytosol] + H+ [cytosol]
   Genes: CES2

2. (No1) (HMR_8645No1)
   cocaine [endoplasmic reticulum] + H2O [endoplasmic reticulum] + 1.1958e-07 prot_O00748 [extracellular] => benzoate [endoplasmic reticulum] + ecgonine-methyl ester [endoplasmic reticulum] + H+ [endoplasmic reticulum]
   Genes: CES2

3. (arm) (arm_HMR_9474)
   hippurate + SAM => pmet_HMR_9474  (cytosol)
   Genes: COMT or LRRC51

4. (No1) (HMR_9474No1)
   0.00028058 prot_P21964 [extracellular] + pmet_HMR_9474 [cytosol] => H+ [cytosol] + O-methylhippurate [cytosol] + SAH [cytosol]
   Genes: COMT

5. (No2) (HMR_9474No2)
   0.00028058 prot_Q8WZ04 [extracellular] + pmet_HMR_9474 [cytosol] => H+ [cytosol] + O-methylhippurate [cytosol] + SAH [cytosol]
   Genes: LRRC51

6. (arm) (arm_HMR_9571)
   gamma-glutamyl-beta-cyanoalanine + H2O => pmet_HMR_9571  (extracellular)
   Genes: GGT5 or GGT1 or GGT7

7. (No1) (HMR_9571No1)
   2.4155e-07 prot_P36269 + pmet_HMR_9571 => glutamate + H+ + L-3-cyanoalanine  (extracellular)
   Genes: GGT5

8. (arm) (arm_HMR_9572)
   glutamate + 2 H+ + L-3-cyanoalanine => pmet_HMR_9572  (extracellular)
   Genes: GGT5 or GGT1 or GGT7

9. (No1) (HMR_9572No1)
   2.4155e-07 prot_P36269 + pmet_HMR_9572 => CO2 + gamma-glutamyl-3-aminopropiononitrile + H2O  (extracellular)
   Genes: GGT5

10. (No2) (HMR_9572No2)
   2.4155e-07 prot_P19440 + pmet_HMR_9572 => CO2 + gamma-glutamyl-3-aminopropiononitrile + H2O  (extracellular)
   Genes: GGT1

11. (No3) (HMR_9572No3)
   2.4155e-07 prot_Q9UJ14 + pmet_HMR_9572 => CO2 + gamma-glutamyl-3-aminopropiononitrile + H2O  (extracellular)
   Genes: GGT7

12. (No2) (HMR_9571No2)
   2.4155e-07 prot_P19440 + pmet_HMR_9571 => glutamate + H+ + L-3-cyanoalanine  (extracellular)
   Genes: GGT1

13. (No3) (HMR_9571No3)
   2.4155e-07 prot_Q9UJ14 + pmet_HMR_9571 => glutamate + H+ + L-3-cyanoalanine  (extracellular)
   Genes: GGT7

14. HMR_9489, EC 3.1.3.17
   [phosphorylase A] + 4 H2O => 2 [phosphorylase B] + 4 H+ + 4 Pi  (cytosol)

15. (arm) (arm_HMR_9488)
   2 [phosphorylase B] + 4 ATP => pmet_HMR_9488  (cytosol)
   Genes: PHKA2 or CALM2 or PHKG2 or CALM3 or CALM1

16. (No1) (HMR_9488No1)
   pmet_HMR_9488 [cytosol] + 1.1455e-05 prot_P46019 [extracellular] => [phosphorylase A] [cytosol] + 4 ADP [cytosol]
   Genes: PHKA2

17. (No2) (HMR_9488No2)
   pmet_HMR_9488 [cytosol] + 1.1455e-05 prot_P0DP24 [extracellular] => [phosphorylase A] [cytosol] + 4 ADP [cytosol]
   Genes: CALM2

18. (No3) (HMR_9488No3)
   pmet_HMR_9488 [cytosol] + 1.1455e-05 prot_P15735 [extracellular] => [phosphorylase A] [cytosol] + 4 ADP [cytosol]
   Genes: PHKG2

19. (No4) (HMR_9488No4)
   pmet_HMR_9488 [cytosol] + 1.1455e-05 prot_P0DP25 [extracellular] => [phosphorylase A] [cytosol] + 4 ADP [cytosol]
   Genes: CALM3

20. (No5) (HMR_9488No5)
   pmet_HMR_9488 [cytosol] + 1.1455e-05 prot_P0DP23 [extracellular] => [phosphorylase A] [cytosol] + 4 ADP [cytosol]
   Genes: CALM1

21. HMR_9494, EC 3.1.3.53
   [myosin light chain]-phosphate + H2O => m00190c + H+ + Pi  (cytosol)

22. (arm) (arm_HMR_9493)
   m00190c + ATP => pmet_HMR_9493  (cytosol)
   Genes: MYLK or OBSL1

23. (No1) (HMR_9493No1)
   pmet_HMR_9493 [cytosol] + 5.3729e-05 prot_Q15746 [extracellular] => [myosin light chain]-phosphate [cytosol] + ADP [cytosol]
   Genes: MYLK

24. (No2) (HMR_9493No2)
   pmet_HMR_9493 [cytosol] + 5.3729e-05 prot_O75147 [extracellular] => [myosin light chain]-phosphate [cytosol] + ADP [cytosol]
   Genes: OBSL1

25. (arm) (arm_HMR_9516)
   [pyruvate dehydrogenase (acetyl transferring)]-phosphate + H2O => pmet_HMR_9516  (cytosol)
   Genes: PDP1 or PDP2

26. (No1) (HMR_9516No1)
   pmet_HMR_9516 [cytosol] + 4.8309e-05 prot_Q9P0J1 [extracellular] => [pyruvate dehydrogenase (acetyl transferring)] [cytosol] + Pi [cytosol]
   Genes: PDP1

27. (arm) (arm_HMR_9517)
   [pyruvate dehydrogenase (acetyl transferring)] + ATP => pmet_HMR_9517  (cytosol)
   Genes: PDK2 or PDK3 or PDK1

28. (No1) (HMR_9517No1)
   pmet_HMR_9517 [cytosol] + 8.8183e-05 prot_Q15119 [extracellular] => [pyruvate dehydrogenase (acetyl transferring)]-phosphate [cytosol] + ADP [cytosol] + H+ [cytosol]
   Genes: PDK2

29. (No2) (HMR_9517No2)
   pmet_HMR_9517 [cytosol] + 8.8183e-05 prot_Q15120 [extracellular] => [pyruvate dehydrogenase (acetyl transferring)]-phosphate [cytosol] + ADP [cytosol] + H+ [cytosol]
   Genes: PDK3

30. (No3) (HMR_9517No3)
   pmet_HMR_9517 [cytosol] + 8.8183e-05 prot_Q15118 [extracellular] => [pyruvate dehydrogenase (acetyl transferring)]-phosphate [cytosol] + ADP [cytosol] + H+ [cytosol]
   Genes: PDK1

31. (No2) (HMR_9516No2)
   pmet_HMR_9516 [cytosol] + 4.8309e-05 prot_Q9P2J9 [extracellular] => [pyruvate dehydrogenase (acetyl transferring)] [cytosol] + Pi [cytosol]
   Genes: PDP2

32. (No1) (HMR_9801No1)
   GTP [cytosol] + L-hydroxylysine [cytosol] + 0.00019984 prot_A2RU49 [extracellular] => GDP [cytosol] + 5-Phosphonooxy-L-lysine [cytosol]
   Genes: HYKK

33. (No1) (HMR_9807No1)
   H2O [cytosol] + 5-Phosphonooxy-L-lysine [cytosol] + 0.0086806 prot_Q8IUZ5 [extracellular] => 2-aminoadipate 6-semialdehyde [cytosol] + H+ [cytosol] + NH3 [cytosol] + Pi [cytosol]
   Genes: PHYKPL

34. (reversible) (No1) (HMR_9801_REVNo1)
   GDP [cytosol] + 5-Phosphonooxy-L-lysine [cytosol] + 2.5253e-06 prot_A2RU49 [extracellular] => GTP [cytosol] + L-hydroxylysine [cytosol]
   Genes: HYKK

35. (arm) (arm_HMR_9577)
   [protein] + ATP => pmet_HMR_9577  (cytosol)
   Genes: (TGFBR1 and TGFBR2) or (IKBKB and CHUK) or (CSNK2A2 and CSNK2A1) or (CDK8 and CDK19) or (RAF1 and BRAF) or CAMKK1 or PRKAR2B or MAP3K14 or MAP3K9 or MARK4 or CDK11A or DYRK4 or MAP4K3 or MAP4K5 or CLK1 or PRKCH or VRK2 or MAP2K3 or DAPK2 or TRIO or MAPK9 or EIF2AK2 or CDK14 or CAMK2B or RIOK2 or CDK17 or WNK1 or HIPK2 or PKN2 or MAP2K4 or SLK or CDK13 or PRKCZ or ROCK1 or MAST4 or MAPK6 or TESK2 or CSNK2A2 or MAP4K4 or RPS6KA2 or PRKACA or SPEG or MARK2 or STK10 or MAP3K13 or NUAK1 or MARK3 or MAP2K7 or ARAF or MKNK1 or MOK or STK17B or ULK2 or MAP3K4 or MAST2 or EIF2AK1 or NLK or AURKA or MAPKAPK5 or MAP3K20 or MAP3K1 or SRPK1 or CDC7 or MAST3 or MKNK2 or MAPK1 or CDKL1 or VRK1 or RPS6KA5 or STK4 or CSNK2A1 or RIOK3 or PIM2 or CDK16 or STK24 or MAPK3 or SGK3 or RIPK2 or STK3 or DMPK or VRK3 or AURKC or DYRK1B or AKT2 or PRKD2 or MAST1 or CDK6 or PRKAG2 or LIMK1 or TESK1 or MAPK8 or BMPR1A or MAP3K8 or RPS6KB1 or PRKAR1A or HIPK3 or CAMKK2 or MAPK14 or STK38 or CILK1 or PRP4K or TTK or CERT1 or CLK4 or CSNK1A1 or PRKAR2A or NEK11 or MAPKAPK3 or ACVR2B or NEK4 or ACVR1 or STK16 or PASK or STK25 or PRKD3 or AAK1 or AKT3 or NEK2 or RPS6KA1 or STK11 or SGK1 or NEK6 or NEK9 or MASTL or ACVR2A or CIT or PKN1 or CDK2 or RIOK1 or GTF2F1 or STK35 or WNK4 or MAP2K2 or DYRK2 or PKMYT1 or EIF2AK4 or PRKCSH or STK33 or PAK4 or MAP3K10 or LATS1 or PRKAB2 or PRKAA1 or DSTYK or CSNK1G2 or CDK7 or IRAK2 or CAMK1 or ROCK2 or STK26 or TAOK3 or SRPK2 or MAP3K7 or CDK4 or ACVR1B or NEK3 or RPS6KC1 or CDK9 or PIM1 or RIPK1 or NEK1 or MAP2K5 or ENSG00000137843 or CDK15 or BMP2K or MAP3K12 or TSSK4 or ULK3 or PDPK1 or MINK1 or CSNK1D or AKT1 or PLK4 or MAP3K6 or PRKACB or DYRK3 or MAP3K21 or CDC42BPA or CAMK2D or PLK2 or TLK2 or CASK or TAF1 or CAMK2G or PAK1 or ATM or CHEK1 or TAOK2 or LATS2 or CSNK1G3 or NEK7 or UHMK1 or CAMK4 or PRKCA or LRRK1 or TNIK or CDK20 or MAPK13 or BUB1B or SMG1 or DYRK1A or PINK1 or PSKH1 or PKN3 or BRSK1 or TAOK1 or SIK3 or NEK8 or RPS6KA4 or PRKAA2 or TSSK3 or MAPKAPK2 or HIPK1 or STK36 or NUAK2 or PRKCI or SNRK or PRKCD or STK17A or CDK5 or FASTK or MELK or STK32C or ILK or WEE1 or MAPK7 or PLK1 or CDK12 or DAPK3 or ULK4 or MAP4K2 or PBK or MLKL or MAP2K1 or CSNK1G1 or BUB1 or MAP3K2 or SIK2 or CDK1 or DCLK2 or PRKCE or CDC42BPG or EIF2AK3 or TP53RK or OXSR1 or MAP3K11 or PLK3 or ATR or RPS6KB2 or CLK2 or ULK1 or RPS6KA3 or TSSK6 or ERN1 or GAK or AURKB or CLK3 or PAK2 or MAPK15 or LIMK2 or CAMK1D or RIPK4 or TBK1 or CHEK2 or PRKX or IRAK1 or SRPK3 or CDK10 or MAPK11 or BCR or MAPK12 or PRKAR1B or PIK3R4 or DAPK1 or MAP3K5 or IRAK4 or PIM3 or TLK1 or STK39 or CDC42BPB or MAP3K3 or BMPR2 or WHR1 or CSNK2B or STK38L or CSNK1E or CDK11B or CDK3 or PRKDC or IKBKE

36. (No1) (HMR_9577No1)
   pmet_HMR_9577 [cytosol] + 2.8058e-05 prot_P36897 [extracellular] + 2.8058e-05 prot_P37173 [extracellular] => ADP [cytosol] + phosphoprotein [cytosol]
   Genes: TGFBR1 and TGFBR2

37. (arm) (arm_HMR_9578)
   H2O + phosphoprotein => pmet_HMR_9578  (cytosol)
   Genes: (PPP3CA and PPP3R1) or (PPP2R1A and PPP2CA) or (PPP2CB and PPP2R1A and PPP2R2A) or PPP5C or PHLPP2 or CTDP1 or PPP2R3A or PPP2R2C or DUSP12 or PHLPP1 or SSH1 or PPM1F or CDKN3 or PPM1A or PPP3CB or DUSP3 or PTPMT1 or DUSP16 or EPM2A or DUSP22 or PPM1G or PPP6C or PPP1R3C or DUSP1 or DUSP4 or PPP3CC or RPAP2 or STYXL1 or ILKAP or PPP2R1B or PPM1B or DUSP5 or DUSP6 or SSH2 or DUSP10 or DUSP11 or CTDSP1 or CTDSPL or PPP4C or DUSP23 or SSU72 or PPM1K or DUSP7 or PPM1M or UBLCP1 or DUSP18 or ENSG00000167393 or PPM1D or PPP1CA or SSH3 or CTDSP2 or PPP1R2 or PPP1CC or DUSP28 or PPP1CB or PGAM5 or DUSP14

38. (No1) (HMR_9578No1)
   pmet_HMR_9578 [cytosol] + 1.634e-06 prot_P63098 [extracellular] + 1.634e-06 prot_Q08209 [extracellular] => [protein] [cytosol] + H+ [cytosol] + Pi [cytosol]
   Genes: PPP3CA and PPP3R1

39. (No2) (HMR_9578No2)
   pmet_HMR_9578 [cytosol] + 1.634e-06 prot_P30153 [extracellular] + 1.634e-06 prot_P67775 [extracellular] => [protein] [cytosol] + H+ [cytosol] + Pi [cytosol]
   Genes: PPP2R1A and PPP2CA

40. (No3) (HMR_9578No3)
   pmet_HMR_9578 [cytosol] + 1.634e-06 prot_P30153 [extracellular] + 1.634e-06 prot_P62714 [extracellular] + 1.634e-06 prot_P63151 [extracellular] => [protein] [cytosol] + H+ [cytosol] + Pi [cytosol]
   Genes: PPP2CB and PPP2R1A and PPP2R2A

41. (No4) (HMR_9578No4)
   pmet_HMR_9578 [cytosol] + 1.634e-06 prot_P53041 [extracellular] => [protein] [cytosol] + H+ [cytosol] + Pi [cytosol]
   Genes: PPP5C

42. (No5) (HMR_9578No5)
   pmet_HMR_9578 [cytosol] + 1.634e-06 prot_Q6ZVD8 [extracellular] => [protein] [cytosol] + H+ [cytosol] + Pi [cytosol]
   Genes: PHLPP2

43. (No6) (HMR_9578No6)
   pmet_HMR_9578 [cytosol] + 1.634e-06 prot_Q9Y5B0 [extracellular] => [protein] [cytosol] + H+ [cytosol] + Pi [cytosol]
   Genes: CTDP1

44. (No7) (HMR_9578No7)
   pmet_HMR_9578 [cytosol] + 2.8607e-07 prot_Q06190 [extracellular] => [protein] [cytosol] + H+ [cytosol] + Pi [cytosol]
   Genes: PPP2R3A

45. (No8) (HMR_9578No8)
   pmet_HMR_9578 [cytosol] + 2.8607e-07 prot_Q9Y2T4 [extracellular] => [protein] [cytosol] + H+ [cytosol] + Pi [cytosol]
   Genes: PPP2R2C

46. (No9) (HMR_9578No9)
   1.0767e-06 prot_Q9UNI6 [extracellular] + pmet_HMR_9578 [cytosol] => [protein] [cytosol] + H+ [cytosol] + Pi [cytosol]
   Genes: DUSP12

47. (No10) (HMR_9578No10)
   pmet_HMR_9578 [cytosol] + 1.634e-06 prot_O60346 [extracellular] => [protein] [cytosol] + H+ [cytosol] + Pi [cytosol]
   Genes: PHLPP1

48. (No11) (HMR_9578No11)
   1.0767e-06 prot_Q8WYL5 [extracellular] + pmet_HMR_9578 [cytosol] => [protein] [cytosol] + H+ [cytosol] + Pi [cytosol]
   Genes: SSH1

49. (No12) (HMR_9578No12)
   pmet_HMR_9578 [cytosol] + 1.634e-06 prot_P49593 [extracellular] => [protein] [cytosol] + H+ [cytosol] + Pi [cytosol]
   Genes: PPM1F

50. (No13) (HMR_9578No13)
   1.0767e-06 prot_Q16667 [extracellular] + pmet_HMR_9578 [cytosol] => [protein] [cytosol] + H+ [cytosol] + Pi [cytosol]
   Genes: CDKN3

51. (No14) (HMR_9578No14)
   pmet_HMR_9578 [cytosol] + 1.634e-06 prot_P35813 [extracellular] => [protein] [cytosol] + H+ [cytosol] + Pi [cytosol]
   Genes: PPM1A

52. (No15) (HMR_9578No15)
   pmet_HMR_9578 [cytosol] + 1.634e-06 prot_P16298 [extracellular] => [protein] [cytosol] + H+ [cytosol] + Pi [cytosol]
   Genes: PPP3CB

53. (No16) (HMR_9578No16)
   1.0767e-06 prot_P51452 [extracellular] + pmet_HMR_9578 [cytosol] => [protein] [cytosol] + H+ [cytosol] + Pi [cytosol]
   Genes: DUSP3

54. (No17) (HMR_9578No17)
   1.0767e-06 prot_Q8WUK0 [extracellular] + pmet_HMR_9578 [cytosol] => [protein] [cytosol] + H+ [cytosol] + Pi [cytosol]
   Genes: PTPMT1

55. (No18) (HMR_9578No18)
   1.0767e-06 prot_Q9BY84 [extracellular] + pmet_HMR_9578 [cytosol] => [protein] [cytosol] + H+ [cytosol] + Pi [cytosol]
   Genes: DUSP16

56. (No19) (HMR_9578No19)
   2.8607e-07 prot_O95278 [extracellular] + pmet_HMR_9578 [cytosol] => [protein] [cytosol] + H+ [cytosol] + Pi [cytosol]
   Genes: EPM2A

57. (No20) (HMR_9578No20)
   1.0767e-06 prot_Q9NRW4 [extracellular] + pmet_HMR_9578 [cytosol] => [protein] [cytosol] + H+ [cytosol] + Pi [cytosol]
   Genes: DUSP22

58. (No21) (HMR_9578No21)
   pmet_HMR_9578 [cytosol] + 1.634e-06 prot_O15355 [extracellular] => [protein] [cytosol] + H+ [cytosol] + Pi [cytosol]
   Genes: PPM1G

59. (No22) (HMR_9578No22)
   pmet_HMR_9578 [cytosol] + 1.634e-06 prot_O00743 [extracellular] => [protein] [cytosol] + H+ [cytosol] + Pi [cytosol]
   Genes: PPP6C

60. (No23) (HMR_9578No23)
   2.8607e-07 prot_Q9UQK1 [extracellular] + pmet_HMR_9578 [cytosol] => [protein] [cytosol] + H+ [cytosol] + Pi [cytosol]
   Genes: PPP1R3C

61. (No24) (HMR_9578No24)
   1.0767e-06 prot_P28562 [extracellular] + pmet_HMR_9578 [cytosol] => [protein] [cytosol] + H+ [cytosol] + Pi [cytosol]
   Genes: DUSP1

62. (No25) (HMR_9578No25)
   1.0767e-06 prot_Q13115 [extracellular] + pmet_HMR_9578 [cytosol] => [protein] [cytosol] + H+ [cytosol] + Pi [cytosol]
   Genes: DUSP4

63. (No26) (HMR_9578No26)
   pmet_HMR_9578 [cytosol] + 1.634e-06 prot_P48454 [extracellular] => [protein] [cytosol] + H+ [cytosol] + Pi [cytosol]
   Genes: PPP3CC

64. (No27) (HMR_9578No27)
   pmet_HMR_9578 [cytosol] + 1.634e-06 prot_Q8IXW5 [extracellular] => [protein] [cytosol] + H+ [cytosol] + Pi [cytosol]
   Genes: RPAP2

65. (No28) (HMR_9578No28)
   2.8607e-07 prot_Q9Y6J8 [extracellular] + pmet_HMR_9578 [cytosol] => [protein] [cytosol] + H+ [cytosol] + Pi [cytosol]
   Genes: STYXL1

66. (No29) (HMR_9578No29)
   pmet_HMR_9578 [cytosol] + 1.634e-06 prot_Q9H0C8 [extracellular] => [protein] [cytosol] + H+ [cytosol] + Pi [cytosol]
   Genes: ILKAP

67. (No30) (HMR_9578No30)
   pmet_HMR_9578 [cytosol] + 2.8607e-07 prot_P30154 [extracellular] => [protein] [cytosol] + H+ [cytosol] + Pi [cytosol]
   Genes: PPP2R1B

68. (No31) (HMR_9578No31)
   pmet_HMR_9578 [cytosol] + 1.634e-06 prot_O75688 [extracellular] => [protein] [cytosol] + H+ [cytosol] + Pi [cytosol]
   Genes: PPM1B

69. (No32) (HMR_9578No32)
   1.0767e-06 prot_Q16690 [extracellular] + pmet_HMR_9578 [cytosol] => [protein] [cytosol] + H+ [cytosol] + Pi [cytosol]
   Genes: DUSP5

70. (No33) (HMR_9578No33)
   1.0767e-06 prot_Q16828 [extracellular] + pmet_HMR_9578 [cytosol] => [protein] [cytosol] + H+ [cytosol] + Pi [cytosol]
   Genes: DUSP6

71. (No34) (HMR_9578No34)
   1.0767e-06 prot_Q76I76 [extracellular] + pmet_HMR_9578 [cytosol] => [protein] [cytosol] + H+ [cytosol] + Pi [cytosol]
   Genes: SSH2

72. (No35) (HMR_9578No35)
   1.0767e-06 prot_Q9Y6W6 [extracellular] + pmet_HMR_9578 [cytosol] => [protein] [cytosol] + H+ [cytosol] + Pi [cytosol]
   Genes: DUSP10

73. (No36) (HMR_9578No36)
   2.8607e-07 prot_O75319 [extracellular] + pmet_HMR_9578 [cytosol] => [protein] [cytosol] + H+ [cytosol] + Pi [cytosol]
   Genes: DUSP11

74. (No37) (HMR_9578No37)
   pmet_HMR_9578 [cytosol] + 1.634e-06 prot_Q9GZU7 [extracellular] => [protein] [cytosol] + H+ [cytosol] + Pi [cytosol]
   Genes: CTDSP1

75. (No38) (HMR_9578No38)
   pmet_HMR_9578 [cytosol] + 1.634e-06 prot_O15194 [extracellular] => [protein] [cytosol] + H+ [cytosol] + Pi [cytosol]
   Genes: CTDSPL

76. (No39) (HMR_9578No39)
   pmet_HMR_9578 [cytosol] + 1.634e-06 prot_P60510 [extracellular] => [protein] [cytosol] + H+ [cytosol] + Pi [cytosol]
   Genes: PPP4C

77. (No40) (HMR_9578No40)
   1.0767e-06 prot_Q9BVJ7 [extracellular] + pmet_HMR_9578 [cytosol] => [protein] [cytosol] + H+ [cytosol] + Pi [cytosol]
   Genes: DUSP23

78. (No41) (HMR_9578No41)
   pmet_HMR_9578 [cytosol] + 1.634e-06 prot_Q9NP77 [extracellular] => [protein] [cytosol] + H+ [cytosol] + Pi [cytosol]
   Genes: SSU72

79. (No42) (HMR_9578No42)
   pmet_HMR_9578 [cytosol] + 1.634e-06 prot_Q8N3J5 [extracellular] => [protein] [cytosol] + H+ [cytosol] + Pi [cytosol]
   Genes: PPM1K

80. (No43) (HMR_9578No43)
   1.0767e-06 prot_Q16829 [extracellular] + pmet_HMR_9578 [cytosol] => [protein] [cytosol] + H+ [cytosol] + Pi [cytosol]
   Genes: DUSP7

81. (No44) (HMR_9578No44)
   pmet_HMR_9578 [cytosol] + 1.634e-06 prot_Q96MI6 [extracellular] => [protein] [cytosol] + H+ [cytosol] + Pi [cytosol]
   Genes: PPM1M

82. (No45) (HMR_9578No45)
   pmet_HMR_9578 [cytosol] + 1.634e-06 prot_Q8WVY7 [extracellular] => [protein] [cytosol] + H+ [cytosol] + Pi [cytosol]
   Genes: UBLCP1

83. (No46) (HMR_9578No46)
   1.0767e-06 prot_Q8NEJ0 [extracellular] + pmet_HMR_9578 [cytosol] => [protein] [cytosol] + H+ [cytosol] + Pi [cytosol]
   Genes: DUSP18

84. (No47) (HMR_9578No47)
   pmet_HMR_9578 [cytosol] + 2.8607e-07 prot_Q9Y5P8 [extracellular] => [protein] [cytosol] + H+ [cytosol] + Pi [cytosol]
   Genes: ENSG00000167393

85. (No48) (HMR_9578No48)
   pmet_HMR_9578 [cytosol] + 1.634e-06 prot_O15297 [extracellular] => [protein] [cytosol] + H+ [cytosol] + Pi [cytosol]
   Genes: PPM1D

86. (No49) (HMR_9578No49)
   pmet_HMR_9578 [cytosol] + 1.634e-06 prot_P62136 [extracellular] => [protein] [cytosol] + H+ [cytosol] + Pi [cytosol]
   Genes: PPP1CA

87. (No50) (HMR_9578No50)
   1.0767e-06 prot_Q8TE77 [extracellular] + pmet_HMR_9578 [cytosol] => [protein] [cytosol] + H+ [cytosol] + Pi [cytosol]
   Genes: SSH3

88. (No2) (HMR_9577No2)
   pmet_HMR_9577 [cytosol] + 2.8058e-05 prot_O14920 [extracellular] + 2.8058e-05 prot_O15111 [extracellular] => ADP [cytosol] + phosphoprotein [cytosol]
   Genes: IKBKB and CHUK

89. (No3) (HMR_9577No3)
   pmet_HMR_9577 [cytosol] + 1.7361 prot_P19784 [extracellular] + 1.7361 prot_P68400 [extracellular] => ADP [cytosol] + phosphoprotein [cytosol]
   Genes: CSNK2A2 and CSNK2A1

90. (No4) (HMR_9577No4)
   pmet_HMR_9577 [cytosol] + 0.00099206 prot_P49336 [extracellular] + 0.00099206 prot_Q9BWU1 [extracellular] => ADP [cytosol] + phosphoprotein [cytosol]
   Genes: CDK8 and CDK19

91. (No5) (HMR_9577No5)
   pmet_HMR_9577 [cytosol] + 1.7361 prot_P04049 [extracellular] + 1.7361 prot_P15056 [extracellular] => ADP [cytosol] + phosphoprotein [cytosol]
   Genes: RAF1 and BRAF

92. (No6) (HMR_9577No6)
   pmet_HMR_9577 [cytosol] + 2.8058e-05 prot_Q8N5S9 [extracellular] => ADP [cytosol] + phosphoprotein [cytosol]
   Genes: CAMKK1

93. (No7) (HMR_9577No7)
   pmet_HMR_9577 [cytosol] + 2.1368e-06 prot_P31323 [extracellular] => ADP [cytosol] + phosphoprotein [cytosol]
   Genes: PRKAR2B

94. (No8) (HMR_9577No8)
   pmet_HMR_9577 [cytosol] + 0.0010684 prot_Q99558 [extracellular] => ADP [cytosol] + phosphoprotein [cytosol]
   Genes: MAP3K14

95. (No9) (HMR_9577No9)
   pmet_HMR_9577 [cytosol] + 0.0010684 prot_P80192 [extracellular] => ADP [cytosol] + phosphoprotein [cytosol]
   Genes: MAP3K9

96. (No10) (HMR_9577No10)
   pmet_HMR_9577 [cytosol] + 1.7361 prot_Q96L34 [extracellular] => ADP [cytosol] + phosphoprotein [cytosol]
   Genes: MARK4

97. (No11) (HMR_9577No11)
   pmet_HMR_9577 [cytosol] + 0.00099206 prot_Q9UQ88 [extracellular] => ADP [cytosol] + phosphoprotein [cytosol]
   Genes: CDK11A

98. (No12) (HMR_9577No12)
   5.291e-05 prot_Q9NR20 [extracellular] + pmet_HMR_9577 [cytosol] => ADP [cytosol] + phosphoprotein [cytosol]
   Genes: DYRK4

99. (No13) (HMR_9577No13)
   pmet_HMR_9577 [cytosol] + 1.7361 prot_Q8IVH8 [extracellular] => ADP [cytosol] + phosphoprotein [cytosol]
   Genes: MAP4K3

100. (No14) (HMR_9577No14)
   pmet_HMR_9577 [cytosol] + 1.7361 prot_Q9Y4K4 [extracellular] => ADP [cytosol] + phosphoprotein [cytosol]
   Genes: MAP4K5

101. (No15) (HMR_9577No15)
   5.291e-05 prot_P49759 [extracellular] + pmet_HMR_9577 [cytosol] => ADP [cytosol] + phosphoprotein [cytosol]
   Genes: CLK1

102. (No16) (HMR_9577No16)
   pmet_HMR_9577 [cytosol] + 2.8058e-05 prot_P24723 [extracellular] => ADP [cytosol] + phosphoprotein [cytosol]
   Genes: PRKCH

103. (No17) (HMR_9577No17)
   pmet_HMR_9577 [cytosol] + 1.7361 prot_Q86Y07 [extracellular] => ADP [cytosol] + phosphoprotein [cytosol]
   Genes: VRK2

104. (No18) (HMR_9577No18)
   0.003268 prot_P46734 [extracellular] + pmet_HMR_9577 [cytosol] => ADP [cytosol] + phosphoprotein [cytosol]
   Genes: MAP2K3

105. (No19) (HMR_9577No19)
   pmet_HMR_9577 [cytosol] + 1.7361 prot_Q9UIK4 [extracellular] => ADP [cytosol] + phosphoprotein [cytosol]
   Genes: DAPK2

106. (No20) (HMR_9577No20)
   pmet_HMR_9577 [cytosol] + 1.7361 prot_O75962 [extracellular] => ADP [cytosol] + phosphoprotein [cytosol]
   Genes: TRIO

107. (No21) (HMR_9577No21)
   pmet_HMR_9577 [cytosol] + 0.00028345 prot_P45984 [extracellular] => ADP [cytosol] + phosphoprotein [cytosol]
   Genes: MAPK9

108. (No22) (HMR_9577No22)
   pmet_HMR_9577 [cytosol] + 5.0505e-06 prot_P19525 [extracellular] => ADP [cytosol] + phosphoprotein [cytosol]
   Genes: EIF2AK2

109. (No23) (HMR_9577No23)
   pmet_HMR_9577 [cytosol] + 0.00099206 prot_O94921 [extracellular] => ADP [cytosol] + phosphoprotein [cytosol]
   Genes: CDK14

110. (No24) (HMR_9577No24)
   pmet_HMR_9577 [cytosol] + 2.8058e-05 prot_Q13554 [extracellular] => ADP [cytosol] + phosphoprotein [cytosol]
   Genes: CAMK2B

111. (No25) (HMR_9577No25)
   pmet_HMR_9577 [cytosol] + 1.7361 prot_Q9BVS4 [extracellular] => ADP [cytosol] + phosphoprotein [cytosol]
   Genes: RIOK2

112. (No26) (HMR_9577No26)
   pmet_HMR_9577 [cytosol] + 0.00099206 prot_Q00537 [extracellular] => ADP [cytosol] + phosphoprotein [cytosol]
   Genes: CDK17

113. (No27) (HMR_9577No27)
   pmet_HMR_9577 [cytosol] + 1.7361 prot_Q9H4A3 [extracellular] => ADP [cytosol] + phosphoprotein [cytosol]
   Genes: WNK1

114. (No28) (HMR_9577No28)
   pmet_HMR_9577 [cytosol] + 1.7361 prot_Q9H2X6 [extracellular] => ADP [cytosol] + phosphoprotein [cytosol]
   Genes: HIPK2

115. (No29) (HMR_9577No29)
   pmet_HMR_9577 [cytosol] + 2.8058e-05 prot_Q16513 [extracellular] => ADP [cytosol] + phosphoprotein [cytosol]
   Genes: PKN2

116. (No30) (HMR_9577No30)
   0.003268 prot_P45985 [extracellular] + pmet_HMR_9577 [cytosol] => ADP [cytosol] + phosphoprotein [cytosol]
   Genes: MAP2K4

117. (No31) (HMR_9577No31)
   pmet_HMR_9577 [cytosol] + 1.7361 prot_Q9H2G2 [extracellular] => ADP [cytosol] + phosphoprotein [cytosol]
   Genes: SLK

118. (No32) (HMR_9577No32)
   pmet_HMR_9577 [cytosol] + 0.00099206 prot_Q14004 [extracellular] => ADP [cytosol] + phosphoprotein [cytosol]
   Genes: CDK13

119. (No33) (HMR_9577No33)
   pmet_HMR_9577 [cytosol] + 2.8058e-05 prot_Q05513 [extracellular] => ADP [cytosol] + phosphoprotein [cytosol]
   Genes: PRKCZ

120. (No34) (HMR_9577No34)
   pmet_HMR_9577 [cytosol] + 1.7361 prot_Q13464 [extracellular] => ADP [cytosol] + phosphoprotein [cytosol]
   Genes: ROCK1

121. (No35) (HMR_9577No35)
   pmet_HMR_9577 [cytosol] + 1.7361 prot_O15021 [extracellular] => ADP [cytosol] + phosphoprotein [cytosol]
   Genes: MAST4

122. (No36) (HMR_9577No36)
   pmet_HMR_9577 [cytosol] + 0.00028345 prot_Q16659 [extracellular] => ADP [cytosol] + phosphoprotein [cytosol]
   Genes: MAPK6

123. (No37) (HMR_9577No37)
   5.291e-05 prot_Q96S53 [extracellular] + pmet_HMR_9577 [cytosol] => ADP [cytosol] + phosphoprotein [cytosol]
   Genes: TESK2

124. (No38) (HMR_9577No38)
   pmet_HMR_9577 [cytosol] + 1.7361 prot_P19784 [extracellular] => ADP [cytosol] + phosphoprotein [cytosol]
   Genes: CSNK2A2

125. (No39) (HMR_9577No39)
   pmet_HMR_9577 [cytosol] + 1.7361 prot_O95819 [extracellular] => ADP [cytosol] + phosphoprotein [cytosol]
   Genes: MAP4K4

126. (No40) (HMR_9577No40)
   pmet_HMR_9577 [cytosol] + 1.7361 prot_Q15349 [extracellular] => ADP [cytosol] + phosphoprotein [cytosol]
   Genes: RPS6KA2

127. (No41) (HMR_9577No41)
   pmet_HMR_9577 [cytosol] + 1.4172e-05 prot_P17612 [extracellular] => ADP [cytosol] + phosphoprotein [cytosol]
   Genes: PRKACA

128. (No42) (HMR_9577No42)
   pmet_HMR_9577 [cytosol] + 1.7361 prot_Q15772 [extracellular] => ADP [cytosol] + phosphoprotein [cytosol]
   Genes: SPEG

129. (No43) (HMR_9577No43)
   pmet_HMR_9577 [cytosol] + 1.7361 prot_Q7KZI7 [extracellular] => ADP [cytosol] + phosphoprotein [cytosol]
   Genes: MARK2

130. (No44) (HMR_9577No44)
   pmet_HMR_9577 [cytosol] + 1.7361 prot_O94804 [extracellular] => ADP [cytosol] + phosphoprotein [cytosol]
   Genes: STK10

131. (No45) (HMR_9577No45)
   pmet_HMR_9577 [cytosol] + 0.0010684 prot_O43283 [extracellular] => ADP [cytosol] + phosphoprotein [cytosol]
   Genes: MAP3K13

132. (No46) (HMR_9577No46)
   pmet_HMR_9577 [cytosol] + 1.7361 prot_O60285 [extracellular] => ADP [cytosol] + phosphoprotein [cytosol]
   Genes: NUAK1

133. (No47) (HMR_9577No47)
   pmet_HMR_9577 [cytosol] + 1.7361 prot_P27448 [extracellular] => ADP [cytosol] + phosphoprotein [cytosol]
   Genes: MARK3

134. (No48) (HMR_9577No48)
   0.003268 prot_O14733 [extracellular] + pmet_HMR_9577 [cytosol] => ADP [cytosol] + phosphoprotein [cytosol]
   Genes: MAP2K7

135. (No49) (HMR_9577No49)
   pmet_HMR_9577 [cytosol] + 1.7361 prot_P10398 [extracellular] => ADP [cytosol] + phosphoprotein [cytosol]
   Genes: ARAF

136. (No50) (HMR_9577No50)
   pmet_HMR_9577 [cytosol] + 1.7361 prot_Q9BUB5 [extracellular] => ADP [cytosol] + phosphoprotein [cytosol]
   Genes: MKNK1

137. (No51) (HMR_9577No51)
   pmet_HMR_9577 [cytosol] + 0.00099206 prot_Q9UQ07 [extracellular] => ADP [cytosol] + phosphoprotein [cytosol]
   Genes: MOK

138. (No52) (HMR_9577No52)
   pmet_HMR_9577 [cytosol] + 1.7361 prot_O94768 [extracellular] => ADP [cytosol] + phosphoprotein [cytosol]
   Genes: STK17B

139. (No53) (HMR_9577No53)
   pmet_HMR_9577 [cytosol] + 1.7361 prot_Q8IYT8 [extracellular] => ADP [cytosol] + phosphoprotein [cytosol]
   Genes: ULK2

140. (No54) (HMR_9577No54)
   pmet_HMR_9577 [cytosol] + 0.0010684 prot_Q9Y6R4 [extracellular] => ADP [cytosol] + phosphoprotein [cytosol]
   Genes: MAP3K4

141. (No55) (HMR_9577No55)
   pmet_HMR_9577 [cytosol] + 1.7361 prot_Q6P0Q8 [extracellular] => ADP [cytosol] + phosphoprotein [cytosol]
   Genes: MAST2

142. (No56) (HMR_9577No56)
   pmet_HMR_9577 [cytosol] + 1.7361 prot_Q9BQI3 [extracellular] => ADP [cytosol] + phosphoprotein [cytosol]
   Genes: EIF2AK1

143. (No57) (HMR_9577No57)
   pmet_HMR_9577 [cytosol] + 0.00028345 prot_Q9UBE8 [extracellular] => ADP [cytosol] + phosphoprotein [cytosol]
   Genes: NLK

144. (No58) (HMR_9577No58)
   pmet_HMR_9577 [cytosol] + 1.7361 prot_O14965 [extracellular] => ADP [cytosol] + phosphoprotein [cytosol]
   Genes: AURKA

145. (No59) (HMR_9577No59)
   pmet_HMR_9577 [cytosol] + 1.7361 prot_Q8IW41 [extracellular] => ADP [cytosol] + phosphoprotein [cytosol]
   Genes: MAPKAPK5

146. (No60) (HMR_9577No60)
   pmet_HMR_9577 [cytosol] + 0.0010684 prot_Q9NYL2 [extracellular] => ADP [cytosol] + phosphoprotein [cytosol]
   Genes: MAP3K20

147. (No61) (HMR_9577No61)
   pmet_HMR_9577 [cytosol] + 0.0010684 prot_Q13233 [extracellular] => ADP [cytosol] + phosphoprotein [cytosol]
   Genes: MAP3K1

148. (No62) (HMR_9577No62)
   pmet_HMR_9577 [cytosol] + 1.7361 prot_Q96SB4 [extracellular] => ADP [cytosol] + phosphoprotein [cytosol]
   Genes: SRPK1

149. (No63) (HMR_9577No63)
   pmet_HMR_9577 [cytosol] + 1.7361 prot_O00311 [extracellular] => ADP [cytosol] + phosphoprotein [cytosol]
   Genes: CDC7

150. (No64) (HMR_9577No64)
   pmet_HMR_9577 [cytosol] + 1.7361 prot_O60307 [extracellular] => ADP [cytosol] + phosphoprotein [cytosol]
   Genes: MAST3

151. (No65) (HMR_9577No65)
   pmet_HMR_9577 [cytosol] + 1.7361 prot_Q9HBH9 [extracellular] => ADP [cytosol] + phosphoprotein [cytosol]
   Genes: MKNK2

152. (No66) (HMR_9577No66)
   pmet_HMR_9577 [cytosol] + 0.00028345 prot_P28482 [extracellular] => ADP [cytosol] + phosphoprotein [cytosol]
   Genes: MAPK1

153. (No67) (HMR_9577No67)
   pmet_HMR_9577 [cytosol] + 0.00099206 prot_Q00532 [extracellular] => ADP [cytosol] + phosphoprotein [cytosol]
   Genes: CDKL1

154. (No68) (HMR_9577No68)
   pmet_HMR_9577 [cytosol] + 1.7361 prot_Q99986 [extracellular] => ADP [cytosol] + phosphoprotein [cytosol]
   Genes: VRK1

155. (No69) (HMR_9577No69)
   pmet_HMR_9577 [cytosol] + 1.7361 prot_O75582 [extracellular] => ADP [cytosol] + phosphoprotein [cytosol]
   Genes: RPS6KA5

156. (No70) (HMR_9577No70)
   pmet_HMR_9577 [cytosol] + 1.7361 prot_Q13043 [extracellular] => ADP [cytosol] + phosphoprotein [cytosol]
   Genes: STK4

157. (No71) (HMR_9577No71)
   pmet_HMR_9577 [cytosol] + 1.7361 prot_P68400 [extracellular] => ADP [cytosol] + phosphoprotein [cytosol]
   Genes: CSNK2A1

158. (No72) (HMR_9577No72)
   pmet_HMR_9577 [cytosol] + 1.7361 prot_O14730 [extracellular] => ADP [cytosol] + phosphoprotein [cytosol]
   Genes: RIOK3

159. (No73) (HMR_9577No73)
   pmet_HMR_9577 [cytosol] + 1.7361 prot_Q9P1W9 [extracellular] => ADP [cytosol] + phosphoprotein [cytosol]
   Genes: PIM2

160. (No74) (HMR_9577No74)
   pmet_HMR_9577 [cytosol] + 0.00099206 prot_Q00536 [extracellular] => ADP [cytosol] + phosphoprotein [cytosol]
   Genes: CDK16

161. (No75) (HMR_9577No75)
   pmet_HMR_9577 [cytosol] + 1.7361 prot_Q9Y6E0 [extracellular] => ADP [cytosol] + phosphoprotein [cytosol]
   Genes: STK24

162. (No76) (HMR_9577No76)
   pmet_HMR_9577 [cytosol] + 0.00028345 prot_P27361 [extracellular] => ADP [cytosol] + phosphoprotein [cytosol]
   Genes: MAPK3

163. (No77) (HMR_9577No77)
   pmet_HMR_9577 [cytosol] + 1.7361 prot_Q96BR1 [extracellular] => ADP [cytosol] + phosphoprotein [cytosol]
   Genes: SGK3

164. (No78) (HMR_9577No78)
   pmet_HMR_9577 [cytosol] + 5.0505e-06 prot_O43353 [extracellular] => ADP [cytosol] + phosphoprotein [cytosol]
   Genes: RIPK2

165. (No79) (HMR_9577No79)
   pmet_HMR_9577 [cytosol] + 1.7361 prot_Q13188 [extracellular] => ADP [cytosol] + phosphoprotein [cytosol]
   Genes: STK3

166. (No80) (HMR_9577No80)
   pmet_HMR_9577 [cytosol] + 1.7361 prot_Q09013 [extracellular] => ADP [cytosol] + phosphoprotein [cytosol]
   Genes: DMPK

167. (No81) (HMR_9577No81)
   pmet_HMR_9577 [cytosol] + 2.1368e-06 prot_Q8IV63 [extracellular] => ADP [cytosol] + phosphoprotein [cytosol]
   Genes: VRK3

168. (No82) (HMR_9577No82)
   pmet_HMR_9577 [cytosol] + 1.7361 prot_Q9UQB9 [extracellular] => ADP [cytosol] + phosphoprotein [cytosol]
   Genes: AURKC

169. (No83) (HMR_9577No83)
   5.291e-05 prot_Q9Y463 [extracellular] + pmet_HMR_9577 [cytosol] => ADP [cytosol] + phosphoprotein [cytosol]
   Genes: DYRK1B

170. (No84) (HMR_9577No84)
   pmet_HMR_9577 [cytosol] + 1.7361 prot_P31751 [extracellular] => ADP [cytosol] + phosphoprotein [cytosol]
   Genes: AKT2

171. (No85) (HMR_9577No85)
   pmet_HMR_9577 [cytosol] + 2.8058e-05 prot_Q9BZL6 [extracellular] => ADP [cytosol] + phosphoprotein [cytosol]
   Genes: PRKD2

172. (No86) (HMR_9577No86)
   pmet_HMR_9577 [cytosol] + 1.7361 prot_Q9Y2H9 [extracellular] => ADP [cytosol] + phosphoprotein [cytosol]
   Genes: MAST1

173. (No87) (HMR_9577No87)
   pmet_HMR_9577 [cytosol] + 0.00099206 prot_Q00534 [extracellular] => ADP [cytosol] + phosphoprotein [cytosol]
   Genes: CDK6

174. (No88) (HMR_9577No88)
   pmet_HMR_9577 [cytosol] + 2.1368e-06 prot_Q9UGJ0 [extracellular] => ADP [cytosol] + phosphoprotein [cytosol]
   Genes: PRKAG2

175. (No89) (HMR_9577No89)
   pmet_HMR_9577 [cytosol] + 1.7361 prot_P53667 [extracellular] => ADP [cytosol] + phosphoprotein [cytosol]
   Genes: LIMK1

176. (No90) (HMR_9577No90)
   5.291e-05 prot_Q15569 [extracellular] + pmet_HMR_9577 [cytosol] => ADP [cytosol] + phosphoprotein [cytosol]
   Genes: TESK1

177. (No91) (HMR_9577No91)
   pmet_HMR_9577 [cytosol] + 0.00028345 prot_P45983 [extracellular] => ADP [cytosol] + phosphoprotein [cytosol]
   Genes: MAPK8

178. (No92) (HMR_9577No92)
   pmet_HMR_9577 [cytosol] + 2.8058e-05 prot_P36894 [extracellular] => ADP [cytosol] + phosphoprotein [cytosol]
   Genes: BMPR1A

179. (No93) (HMR_9577No93)
   pmet_HMR_9577 [cytosol] + 0.0010684 prot_P41279 [extracellular] => ADP [cytosol] + phosphoprotein [cytosol]
   Genes: MAP3K8